One subsystem of Parageobacillus_toebii_MAG_03__testmultiplegenomes_RAST_fbamodel_SEED_model (TheMEMOLab/SalmonMicrobialGenomeAtlas_SMGA), a genome-scale metabolic model of Parageobacillus toebii: 20 reactions and 34 genes.
The model file names no subsystems; reactions are grouped by the subsystem or pathway that their identifiers have in BiGG, VMH, KEGG or MetaCyc, so a group may be only a fragment of its pathway.

- Succinyl-CoA => L-methylmalonyl-CoA in the cytosol_0. Methylmalonyl CoA CoA carbonylmutase (EC 5.4.99.2), encoded by (Parageobacillus_toebii_MAG_03__testmultiplegenomes.RAST.CDS.872 or Parageobacillus_toebii_MAG_03__testmultiplegenomes.RAST.CDS.871) or (Parageobacillus_toebii_MAG_03__testmultiplegenomes.RAST.CDS.1645 or Parageobacillus_toebii_MAG_03__testmultiplegenomes.RAST.CDS.1823) or Parageobacillus_toebii_MAG_03__testmultiplegenomes.RAST.CDS.873.
- L-methylmalonyl-CoA <=> D-methylmalonyl-CoA in the cytosol_0. Methylmalonyl CoA epimerase (EC 5.1.99.1), encoded by Parageobacillus_toebii_MAG_03__testmultiplegenomes.RAST.CDS.350.
- ATP + Propionyl-CoA + H2CO3 => ADP + Phosphate + H+ + D-methylmalonyl-CoA in the cytosol_0. Propanoyl-CoA:carbon-dioxide ligase (ADP-forming) (EC 6.4.1.3), encoded by Parageobacillus_toebii_MAG_03__testmultiplegenomes.RAST.CDS.348 or Parageobacillus_toebii_MAG_03__testmultiplegenomes.RAST.CDS.349.
- NAD + 2-methyl-3-hydroxy-butyryl-CoA <=> NADH + H+ + 2-Methylacetoacetyl-CoA in the cytosol_0. (2S,3S)-3-hydroxy-2-methylbutanoyl-CoA:NAD+ oxidoreductase (EC 1.1.1.178, 1.1.1.35), encoded by Parageobacillus_toebii_MAG_03__testmultiplegenomes.RAST.CDS.1301 or Parageobacillus_toebii_MAG_03__testmultiplegenomes.RAST.CDS.3042 or Parageobacillus_toebii_MAG_03__testmultiplegenomes.RAST.CDS.1224.
- Acetyl-CoA + Propionyl-CoA <=> CoA + 2-Methylacetoacetyl-CoA in the cytosol_0. acetyl CoA propanoyl CoA 2 C acetyltransferase (EC 2.3.1.16, 2.3.1.9), encoded by (Parageobacillus_toebii_MAG_03__testmultiplegenomes.RAST.CDS.1219 or Parageobacillus_toebii_MAG_03__testmultiplegenomes.RAST.CDS.3043) or Parageobacillus_toebii_MAG_03__testmultiplegenomes.RAST.CDS.2595.
- Dihydrolipoamide + Isobutyryl-CoA <=> CoA + S-(2-Methylpropionyl)-dihydrolipoamide in the cytosol_0. 2 methylpropanoyl CoA enzyme N6 dihydrolipoyllysine S 2 methylpropanoyltransferase (EC 2.3.1.168), encoded by Parageobacillus_toebii_MAG_03__testmultiplegenomes.RAST.CDS.433 or Parageobacillus_toebii_MAG_03__testmultiplegenomes.RAST.CDS.1705.
- Lipoamide + 2-Methyl-1-hydroxypropyl-TPP <=> TPP + S-(2-Methylpropionyl)-dihydrolipoamide in the cytosol_0. rxn07431 (EC 1.2.4.4), encoded by (Parageobacillus_toebii_MAG_03__testmultiplegenomes.RAST.CDS.431 or Parageobacillus_toebii_MAG_03__testmultiplegenomes.RAST.CDS.1866 or Parageobacillus_toebii_MAG_03__testmultiplegenomes.RAST.CDS.1703) and (Parageobacillus_toebii_MAG_03__testmultiplegenomes.RAST.CDS.1704 or Parageobacillus_toebii_MAG_03__testmultiplegenomes.RAST.CDS.432).
- TPP + H+ + 3MOP => CO2 + 2-Methyl-1-hydroxybutyl-TPP in the cytosol_0. rxn07434 (EC 1.2.4.4), encoded by (Parageobacillus_toebii_MAG_03__testmultiplegenomes.RAST.CDS.1703 or Parageobacillus_toebii_MAG_03__testmultiplegenomes.RAST.CDS.1866 or Parageobacillus_toebii_MAG_03__testmultiplegenomes.RAST.CDS.431) and (Parageobacillus_toebii_MAG_03__testmultiplegenomes.RAST.CDS.432 or Parageobacillus_toebii_MAG_03__testmultiplegenomes.RAST.CDS.1704).
- TPP + H+ + 3-Methyl-2-oxobutanoate => CO2 + 2-Methyl-1-hydroxypropyl-TPP in the cytosol_0. rxn07430 (EC 1.2.4.4), encoded by (Parageobacillus_toebii_MAG_03__testmultiplegenomes.RAST.CDS.432 or Parageobacillus_toebii_MAG_03__testmultiplegenomes.RAST.CDS.1704) and (Parageobacillus_toebii_MAG_03__testmultiplegenomes.RAST.CDS.1703 or Parageobacillus_toebii_MAG_03__testmultiplegenomes.RAST.CDS.431 or Parageobacillus_toebii_MAG_03__testmultiplegenomes.RAST.CDS.1866).
- TPP + H+ + 4MOP => CO2 + 3-Methyl-1-hydroxybutyl-TPP in the cytosol_0. rxn07432 (EC 1.2.4.4), encoded by (Parageobacillus_toebii_MAG_03__testmultiplegenomes.RAST.CDS.1704 or Parageobacillus_toebii_MAG_03__testmultiplegenomes.RAST.CDS.432) and (Parageobacillus_toebii_MAG_03__testmultiplegenomes.RAST.CDS.1866 or Parageobacillus_toebii_MAG_03__testmultiplegenomes.RAST.CDS.431 or Parageobacillus_toebii_MAG_03__testmultiplegenomes.RAST.CDS.1703).
- HMG-CoA <=> H2O + 3-Methylglutaconyl-CoA in the cytosol_0. S 3 Hydroxy 3 methylglutaryl CoA hydro lyase trans 3 methylglutaconyl CoA forming (EC 4.2.1.18), encoded by Parageobacillus_toebii_MAG_03__testmultiplegenomes.RAST.CDS.588 or Parageobacillus_toebii_MAG_03__testmultiplegenomes.RAST.CDS.14.
- 2-Oxoglutarate + L-Isoleucine <=> L-Glutamate + 3MOP in the cytosol_0. L-Isoleucine:2-oxoglutarate aminotransferase (EC 2.6.1.42), encoded by Parageobacillus_toebii_MAG_03__testmultiplegenomes.RAST.CDS.2808 or Parageobacillus_toebii_MAG_03__testmultiplegenomes.RAST.CDS.3269.
- 2-Oxoglutarate + L-Valine <=> L-Glutamate + 3-Methyl-2-oxobutanoate in the cytosol_0. L-Valine:2-oxoglutarate aminotransferase (EC 2.6.1.42, 2.6.1.6), encoded by Parageobacillus_toebii_MAG_03__testmultiplegenomes.RAST.CDS.2808 or Parageobacillus_toebii_MAG_03__testmultiplegenomes.RAST.CDS.3269.
- 2-Oxoglutarate + L-Leucine <=> L-Glutamate + 4MOP in the cytosol_0. L-Leucine:2-oxoglutarate aminotransferase (EC 2.6.1.42, 2.6.1.6, 2.6.1.67), encoded by Parageobacillus_toebii_MAG_03__testmultiplegenomes.RAST.CDS.2808 or Parageobacillus_toebii_MAG_03__testmultiplegenomes.RAST.CDS.3269.
- H2O + NAD + L-Leucine <=> NADH + NH3 + H+ + 4MOP in the cytosol_0. L-leucine:NAD+ oxidoreductase(deaminating) (EC 1.4.1.9), encoded by Parageobacillus_toebii_MAG_03__testmultiplegenomes.RAST.CDS.419 or Parageobacillus_toebii_MAG_03__testmultiplegenomes.RAST.CDS.228.
- H2O + NAD + L-Valine <=> NADH + NH3 + H+ + 3-Methyl-2-oxobutanoate in the cytosol_0. L-Valine:NAD+ oxidoreductase(deaminating) (EC 1.4.1.-, 1.4.1.23, 1.4.1.9), encoded by Parageobacillus_toebii_MAG_03__testmultiplegenomes.RAST.CDS.228 or Parageobacillus_toebii_MAG_03__testmultiplegenomes.RAST.CDS.419.
- H2O + Methacrylyl-CoA <=> (S)-3-Hydroxyisobutyryl-CoA in the cytosol_0. (S)-3-Hydroxyisobutyryl-CoA hydro-lyase (EC 4.2.1.17), encoded by Parageobacillus_toebii_MAG_03__testmultiplegenomes.RAST.CDS.3017 or Parageobacillus_toebii_MAG_03__testmultiplegenomes.RAST.CDS.1140 or Parageobacillus_toebii_MAG_03__testmultiplegenomes.RAST.CDS.1957 or Parageobacillus_toebii_MAG_03__testmultiplegenomes.RAST.CDS.1715 or Parageobacillus_toebii_MAG_03__testmultiplegenomes.RAST.CDS.3018.
- 2-methyl-3-hydroxy-butyryl-CoA <=> H2O + Tiglyl-CoA in the cytosol_0. (2S,3S)-3-Hydroxy-2-methylbutanoyl-CoA hydro-liase (EC 4.2.1.17), encoded by Parageobacillus_toebii_MAG_03__testmultiplegenomes.RAST.CDS.1715 or Parageobacillus_toebii_MAG_03__testmultiplegenomes.RAST.CDS.3018 or Parageobacillus_toebii_MAG_03__testmultiplegenomes.RAST.CDS.3017 or Parageobacillus_toebii_MAG_03__testmultiplegenomes.RAST.CDS.1140 or Parageobacillus_toebii_MAG_03__testmultiplegenomes.RAST.CDS.1957.
- FADH2 + Dimethylacryloyl-CoA => FAD + H+ + Isovaleryl-CoA in the cytosol_0. 3-Methylbutanoyl-CoA:(acceptor) 2,3-oxidoreductase (EC 1.3.8.4, 1.3.99.10, 1.3.99.3), encoded by Parageobacillus_toebii_MAG_03__testmultiplegenomes.RAST.CDS.1853.
- ATP + H2CO3 + Dimethylacryloyl-CoA => ADP + Phosphate + H+ + 3-Methylglutaconyl-CoA in the cytosol_0. 3-Methylcrotonoyl-CoA:carbon-dioxide ligase (ADP-forming) (EC 6.4.1.4), encoded by Parageobacillus_toebii_MAG_03__testmultiplegenomes.RAST.CDS.587.

Genes: Parageobacillus_toebii_MAG_03__testmultiplegenomes.RAST.CDS.350, Parageobacillus_toebii_MAG_03__testmultiplegenomes.RAST.CDS.872, Parageobacillus_toebii_MAG_03__testmultiplegenomes.RAST.CDS.871, Parageobacillus_toebii_MAG_03__testmultiplegenomes.RAST.CDS.1645, Parageobacillus_toebii_MAG_03__testmultiplegenomes.RAST.CDS.1823, Parageobacillus_toebii_MAG_03__testmultiplegenomes.RAST.CDS.873, Parageobacillus_toebii_MAG_03__testmultiplegenomes.RAST.CDS.431, Parageobacillus_toebii_MAG_03__testmultiplegenomes.RAST.CDS.1866, Parageobacillus_toebii_MAG_03__testmultiplegenomes.RAST.CDS.1703, Parageobacillus_toebii_MAG_03__testmultiplegenomes.RAST.CDS.1704, Parageobacillus_toebii_MAG_03__testmultiplegenomes.RAST.CDS.432, Parageobacillus_toebii_MAG_03__testmultiplegenomes.RAST.CDS.348, Parageobacillus_toebii_MAG_03__testmultiplegenomes.RAST.CDS.349, Parageobacillus_toebii_MAG_03__testmultiplegenomes.RAST.CDS.1301, Parageobacillus_toebii_MAG_03__testmultiplegenomes.RAST.CDS.3042, Parageobacillus_toebii_MAG_03__testmultiplegenomes.RAST.CDS.1224, Parageobacillus_toebii_MAG_03__testmultiplegenomes.RAST.CDS.433, Parageobacillus_toebii_MAG_03__testmultiplegenomes.RAST.CDS.1705, Parageobacillus_toebii_MAG_03__testmultiplegenomes.RAST.CDS.588, Parageobacillus_toebii_MAG_03__testmultiplegenomes.RAST.CDS.14, Parageobacillus_toebii_MAG_03__testmultiplegenomes.RAST.CDS.2808, Parageobacillus_toebii_MAG_03__testmultiplegenomes.RAST.CDS.3269, Parageobacillus_toebii_MAG_03__testmultiplegenomes.RAST.CDS.228, Parageobacillus_toebii_MAG_03__testmultiplegenomes.RAST.CDS.419, Parageobacillus_toebii_MAG_03__testmultiplegenomes.RAST.CDS.3017, Parageobacillus_toebii_MAG_03__testmultiplegenomes.RAST.CDS.1140, Parageobacillus_toebii_MAG_03__testmultiplegenomes.RAST.CDS.1957, Parageobacillus_toebii_MAG_03__testmultiplegenomes.RAST.CDS.1715, Parageobacillus_toebii_MAG_03__testmultiplegenomes.RAST.CDS.3018, Parageobacillus_toebii_MAG_03__testmultiplegenomes.RAST.CDS.1853, Parageobacillus_toebii_MAG_03__testmultiplegenomes.RAST.CDS.587, Parageobacillus_toebii_MAG_03__testmultiplegenomes.RAST.CDS.1219, Parageobacillus_toebii_MAG_03__testmultiplegenomes.RAST.CDS.3043, Parageobacillus_toebii_MAG_03__testmultiplegenomes.RAST.CDS.2595

Subsystem: Valine, leucine and isoleucine degradation